Terpenoid backbone biosynthesis in Helicobacter pylori HP260Bi
Subsystem of AGORA2 Helicobacter pylori HP260Bi, a genome-scale metabolic model of Helicobacter pylori HP260Bi, version 2.01. It holds 14 reactions and 10 genes.
Reactions are grouped by the subsystem they have in other AGORA2 strains.

1. 1-deoxy-D-xylulose 5-phosphate synthase (DXPS), EC 4.1.3.37
   Glyceraldehyde 3-phosphate + H+ + Pyruvate -> CO2 + 1-deoxy-D-xylulose 5-phosphate  (cytoplasm)
   Genes: 1159080.3.457.peg

2. 1-deoxy-D-xylulose reductoisomerase, reversible (DXPRIr), EC 1.1.1.267
   1-deoxy-D-xylulose 5-phosphate + H+ + NADPH <-> 2-C-methyl-D-erythritol 4-phosphate + NADP+  (cytoplasm)
   Genes: HMPREF1452_RS08930 or WP_001953560.1

3. 2-C-methyl-D-erythritol 4-phosphate cytidylyltransferase (MEPCT), EC 2.7.7.60
   2-C-methyl-D-erythritol 4-phosphate + CTP + H+ -> 4-(cytidine 5-diphospho)-2-C-methyl-D-erythritol + Diphosphate  (cytoplasm)
   Genes: HMPREF1452_RS07465

4. 4-(cytidine 5-diphospho)-2-C-methyl-D-erythritol kinase (CDPMEK), EC 2.7.1.148
   4-(cytidine 5-diphospho)-2-C-methyl-D-erythritol + ATP -> 2-phospho-4-(cytidine 5-diphospho)-2-C-methyl-D-erythritol + ADP + H+  (cytoplasm)
   Genes: HMPREF1452_RS05705

5. 2-C-methyl-D-erythritol 2,4-cyclodiphosphate synthase (MECDPS), EC 4.6.1.12
   2-phospho-4-(cytidine 5-diphospho)-2-C-methyl-D-erythritol -> 2-C-methyl-D-erythritol 2,4-cyclodiphosphate + CMP  (cytoplasm)
   Genes: HMPREF1452_RS07465

6. 2C-methyl-D-erythritol 2,4 cyclodiphosphate dehydratase (MECDPDH2), EC 1.17.7.1
   2-C-methyl-D-erythritol 2,4-cyclodiphosphate + NADH -> 1-hydroxy-2-methyl-2-(E)-butenyl 4-diphosphate + H2O + NAD+  (cytoplasm)
   Genes: HMPREF1452_RS06315

7. 1-hydroxy-2-methyl-2-(E)-butenyl 4-diphosphate reductase (dmpp) (DMPPS), EC 1.17.1.2
   1-hydroxy-2-methyl-2-(E)-butenyl 4-diphosphate + H+ + NADH -> Dimethylallyl diphosphate + H2O + NAD+  (cytoplasm)
   Genes: WP_000403562.1 or HMPREF1452_RS08615

8. 4-hydroxy-3-methylbut-2-enyl diphosphate reductase (NADP), reversible (DMPPS2r), EC 1.17.1.2
   1-hydroxy-2-methyl-2-(E)-butenyl 4-diphosphate + H+ + NADPH <-> Dimethylallyl diphosphate + H2O + NADP+  (cytoplasm)
   Genes: HMPREF1452_RS08615 or WP_000403562.1

9. dimethylallyl-diphosphate:leachianone-G 2-dimethylallyltransferase (LCNGDMAT)
   Dimethylallyl diphosphate + Leachianone G <-> Diphosphate + Sophoraflavanone G  (cytoplasm)
   Genes: HMPREF1452_RS10465 or WP_025448155.1

10. 1-hydroxy-2-methyl-2-(E)-butenyl 4-diphosphate reductase (ipdp) (IPDPS), EC 1.17.1.2
   1-hydroxy-2-methyl-2-(E)-butenyl 4-diphosphate + H+ + NADH -> H2O + Isopentenyl diphosphate + NAD+  (cytoplasm)
   Genes: HMPREF1452_RS08615 or WP_000403562.1

11. all-trans-Heptaprenyltransferase (HETT), EC 2.5.1.90
   all-trans-Heptaprenyl diphosphate + Isopentenyl diphosphate -> all-trans-Octaprenyl diphosphate + Diphosphate  (cytoplasm)

12. trans-hexaprenyltranstransferase (HEXTT), EC 2.5.1.30
   all-trans-Hexaprenyl diphosphate + Isopentenyl diphosphate -> all-trans-Heptaprenyl diphosphate + Diphosphate  (cytoplasm)

13. Hexaprenyl-pyrophosphate-synthase (IPFPHS), EC 2.5.1.83
   Farnesyl diphosphate + 3 Isopentenyl diphosphate -> all-trans-Hexaprenyl diphosphate + 3 Diphosphate  (cytoplasm)

14. isopentenyl-diphosphateNAD(P)+ oxidoreductase (IPDPS2), EC 1.17.1.2
   1-hydroxy-2-methyl-2-(E)-butenyl 4-diphosphate + H+ + NADPH -> H2O + Isopentenyl diphosphate + NADP+  (cytoplasm)
   Genes: WP_000403562.1 or HMPREF1452_RS08615